# Cardiolipin Biosynthesis CL(8:0/14:0/i-15:0/17:0) (SMP0230394)

Organism: Homo sapiens
Category: Metabolite Pathway / Metabolic

## Description
Cardiolipin (CL) is an important component of the inner mitochondrial membrane where it constitutes about 20% of the total lipid composition. It is essential for the optimal function of numerous enzymes that are involved in mitochondrial energy metabolism (Wikipedia). Cardiolipin biosynthesis occurs mainly in the mitochondria, but there also exists an alternative synthesis route for CDP-diacylglycerol that takes place in the endoplasmic reticulum. This second route may supplement this pathway. All membrane-localized enzymes are coloured dark green in the image. First, dihydroxyacetone phosphate (or glycerone phosphate) from glycolysis is used by the cytosolic enzyme glycerol-3-phosphate dehydrogenase [NAD(+)] to synthesize sn-glycerol 3-phosphate. Second, the mitochondrial outer membrane enzyme glycerol-3-phosphate acyltransferase esterifies an acyl-group to the sn-1 position of sn-glycerol 3-phosphate to form 1-acyl-sn-glycerol 3-phosphate (lysophosphatidic acid or LPA). Third, the enzyme 1-acyl-sn-glycerol-3-phosphate acyltransferase converts LPA into phosphatidic acid (PA or 1,2-diacyl-sn-glycerol 3-phosphate) by esterifying an acyl-group to the sn-2 position of the glycerol backbone. PA is then transferred to the inner mitochondrial membrane to continue cardiolipin synthesis. Fourth, magnesium-dependent phosphatidate cytidylyltransferase catalyzes the conversion of PA into CDP-diacylglycerol. Fifth, CDP-diacylglycerol--glycerol-3-phosphate 3-phosphatidyltransferase synthesizes phosphatidylglycerophosphate (PGP). Sixth, phosphatidylglycerophosphatase and protein-tyrosine phosphatase dephosphorylates PGP to form phosphatidylglycerol (PG). Last, cardiolipin synthase catalyzes the synthesis of cardiolipin by transferring a phosphatidyl group from a second CDP-diacylglycerol to PG. It requires a divalent metal cation cofactor.

## Proteins
Glycerol-3-phosphate dehydrogenase [NAD(+)], cytoplasmic (GPD1, P21695); 1-Acyl-sn-glycerol-3-phosphate acyltransferase epsilon (AGPAT5, Q9NUQ2); Phosphatidate cytidylyltransferase 2 (CDS2, O95674); CDP-diacylglycerol--glycerol-3-phosphate 3-phosphatidyltransferase, mitochondrial (PGS1, Q32NB8); Phosphatidylglycerophosphatase and protein-tyrosine phosphatase 1 (PTPMT1, Q8WUK0); Cardiolipin synthase (CRLS1, Q9UJA2); Glycerol-3-phosphate acyltransferase

## Genes in the diagram
GPAM

## Metabolites
Coenzyme A; Cytidine monophosphate; Cytidine triphosphate; Dihydroxyacetone phosphate; Glycerol 3-phosphate; Hydrogen Ion; LysoPA(8:0/0:0); NAD; NADH; Octanoyl-CoA; PA(8:0/14:0); PG(16:0/16:0); Phosphate; Pyrophosphate; Tetradecanoyl-CoA ; Water

## Reactions among these elements
1. Dihydroxyacetone phosphate + NADH => Glycerol 3-phosphate + NAD; catalyst: Glycerol-3-phosphate dehydrogenase [NAD(+)], cytoplasmic (GPD1)
2. Octanoyl-CoA + Glycerol 3-phosphate => Coenzyme A + LysoPA(8:0/0:0); catalyst: Glycerol-3-phosphate acyltransferase (GPAM)
3. LysoPA(8:0/0:0) + Tetradecanoyl-CoA  => Coenzyme A + PA(8:0/14:0); catalyst: 1-Acyl-sn-glycerol-3-phosphate acyltransferase epsilon

## References
PMID 16678169, PMID 21173190, PMID 22409430, PMID 16460752, PMID 24549054, PMID 7772607, PMID 14702039, PMID 17974005